AGORA 1.03 Afipia birgiae 34632: Citric acid cycle
Organism: Afipia birgiae 34632
24 reactions and 31 genes.

- Citrate <-> Isocitrate in the cytosol. Aconitase (EC 4.2.1.3), encoded by 1197906.5.peg.4308.
- cis-Aconitate + H2O <-> Isocitrate in the cytosol. aconitase (half-reaction B, Isocitrate hydro-lyase) (EC 4.2.1.3), encoded by g.25402.CDS.4838 and g.25402.CDS.4838.
- Isocitrate + NADP+ -> 2-Oxoglutarate + CO2 + NADPH in the cytosol. Isocitrate Dehydrogenase (NADP), encoded by 1197906.5.peg.1166.
- CO2 + Reduced ferredoxin + Succinyl-CoA <-> 2-Oxoglutarate + CoA + Oxidized ferredoxin + H+ in the cytosol. 2-oxoglutarate synthase (rev), encoded by 1197906.5.peg.3765 or 1197906.5.peg.3766.
- 2-Oxoglutarate + H+ + Thiamine diphosphate -> 3-Carboxy-1-hydroxypropyl-ThPP + CO2 in the cytosol. 2-oxoglutarate dehydrogenase, encoded by g.25402.CDS.4867.
- 3-Carboxy-1-hydroxypropyl-ThPP + lipoamide <-> S-Succinyldihydrolipoamide + Thiamine diphosphate in the cytosol. 3-Carboxy-1-hydroxypropyl-ThPP:lipoamide, encoded by g.25402.CDS.4867.
- Isocitrate -> glyoxylate + Succinate in the cytosol. Isocitrate lyase (EC 4.1.3.1), encoded by 1197906.5.peg.3626.
- FAD + Succinate <-> FADH2 + Fumarate in the cytosol. succinate dehydrogenase (EC 1.3.5.1), encoded by g.25402.CDS.4313 or g.25402.CDS.4447 or (g.25402.CDS.4632 and unknown gene and g.25402.CDS.4559).
- Fumarate + Menaquinol 8 -> Menaquinone 8 + Succinate in the cytosol. fumarate reductase, encoded by 1197906.5.peg.4085 and 1197906.5.peg.4086 and 1197906.5.peg.4087 and 1197906.5.peg.4088.
- Menaquinone 8 + Succinate -> Fumarate + Menaquinol 8 in the cytosol. succinate dehydrogenase (irreversible) (menaquinone8), encoded by 1197906.5.peg.4085 and 1197906.5.peg.4086 and 1197906.5.peg.4087 and 1197906.5.peg.4088.
- 2-Demethylmenaquinol 8 + Fumarate -> 2-Demethylmenaquinone 8 + Succinate in the cytosol. fumarate reductase (EC 1.3.99.1), encoded by 1197906.5.peg.4085 and 1197906.5.peg.4086 and 1197906.5.peg.4087 and 1197906.5.peg.4088.
- Ubiquinone-8 + Succinate -> Fumarate + Ubiquinol-8 in the cytosol. succinate dehydrogenase (irreversible), encoded by 1197906.5.peg.4085 and 1197906.5.peg.4086 and 1197906.5.peg.4087 and 1197906.5.peg.4088.
- Fumarate + Ubiquinol-8 -> Ubiquinone-8 + Succinate in the cytosol. fumarate reductase, no gene assigned.
- ATP + CoA + Succinate <-> ADP + phosphate + Succinyl-CoA in the cytosol. succinyl-CoA synthetase (ADP-forming) (EC 6.2.1.5), encoded by 1197906.5.peg.3456 or 1197906.5.peg.3457 or 1197906.5.peg.4320 or 1197906.5.peg.4321 or 1197906.5.peg.900 or 1197906.5.peg.901.
- dihydrolipoamide + Succinyl-CoA -> S-Succinyldihydrolipoamide + CoA in the cytosol. succinyl-CoA:enzyme N6-(dihydrolipoyl)lysine S-succinyltransferase, irreversible, encoded by g.25402.CDS.4994.
- Fumarate + H2O <-> (S)-malate(2-) in the cytosol. Fumarase (EC 4.2.1.2), encoded by 1197906.5.peg.1126 or 1197906.5.peg.3309.
- (S)-malate(2-) + NAD+ <-> H+ + NADH + Oxaloacetate in the cytosol. Malate Dehydrogenase (EC 1.1.1.299, 1.1.1.37), encoded by 1197906.5.peg.4319 or 1197906.5.peg.4441.
- ITP(3-) + Oxaloacetate -> CO2 + IDP(3-) + Phosphoenolpyruvate in the cytosol. ITP oxaloacetate carboxy lyase adding ITP phosphoenolpyruvate forming, irreversible, encoded by g.25402.CDS.4885.
- Citrate + CoA + H+ <-> Acetyl-CoA + H2O + Oxaloacetate in the cytosol. Oxaloacetate synthase, reversible, encoded by 1197906.5.peg.1818.
- ATP + Oxaloacetate -> ADP + CO2 + Phosphoenolpyruvate in the cytosol. phosphoenolpyruvate carboxykinase (EC 4.1.1.49), encoded by 1197906.5.peg.4610.
- (S)-malate(2-) + NAD+ -> CO2 + NADH + pyruvate in the cytosol. malic enzyme (NAD) (EC 1.1.1.38, 1.1.1.39), encoded by g.25402.CDS.2450.
- Citrate <-> cis-Aconitate + H2O in the cytosol. aconitase (half-reaction A, Citrate hydro-lyase) (EC 4.2.1.3), encoded by g.25402.CDS.4838 and g.25402.CDS.4838.
- Citrate -> acetate + Oxaloacetate in the cytosol. Citrate Lyase (EC 4.1.3.6), encoded by g.25402.CDS.2644.
- FADH2 + Ubiquinone-8 <-> FAD + Ubiquinol-8 in the cytosol. succinate dehyrdogenase, encoded by (g.25402.CDS.4559 and g.25402.CDS.4632) or g.25402.CDS.4313 or g.25402.CDS.4447.